Integrated stress response (ISR) signaling pathway - Psychrobacter sp. PRwf-1
KEGG pathway prw04156
Organism: Psychrobacter sp. PRwf-1 (Prokaryotes > Bacteria > other Gammaproteobacteria > Psychrobacter)
Genes are placed on KEGG's reference pathway by orthology. The organism may not use every step.
Class: Cellular Processes > Cell growth and death

[Genes]
* PsycPRwf_0580: heat shock protein Hsp90 [K04079]
* PsycPRwf_R0005: tRNA-Met [K14230]
* PsycPRwf_R0011: tRNA-Met [K14230]
* PsycPRwf_R0025: tRNA-Met [K14230]
* PsycPRwf_2371: chaperone protein DnaK [K04043]
* PsycPRwf_0638: chaperonin GroEL [K04077; EC 5.6.1.7]
